Pathway: O-Antigen repeat unit biosynthesis - Leptospira interrogans serovar Lai IPAV
KEGG pathway lie00542
Organism: Leptospira interrogans serovar Lai IPAV (Prokaryotes > Bacteria > Spirochaetota > Leptospira)
Derived from the reference map by orthology, which does not show that the pathway is active here.
Class: Metabolism > Glycan biosynthesis and metabolism

O-antigen is a repetitive glycan polymer synthesized as the most variable part in the lipopolysaccharide (LPS) biosynthesis (map00541). Structural diversity of O-antigen repeat units results from genetic diversity as summarized here for completely sequenced Escherichia coli genomes, many of which are for pathogenic strains.

Genes:
* LIF_A2654: undecaprenyl-phosphate alpha-N-acetylglucosaminyltransferase [K02851; EC 2.7.8.33, 2.7.8.35]
